One subsystem of bin21.fa_assembly.RAST.mdl (vicru93/Community-scale-metabolic-modelling-in-AD), a genome-scale metabolic model of an organism or community that the file does not name: 14 reactions and 20 genes.
The model file names no subsystems; reactions are grouped by the subsystem or pathway that their identifiers have in BiGG, VMH, KEGG or MetaCyc, so a group may be only a fragment of its pathway.

- Pyruvate + L-Aspartate4-semialdehyde => H2O + H+ + (2S,4S)-4-Hydroxy-2,3,4,5-tetrahydrodipicolinate in the cytosol. L-aspartate-4-semialdehyde hydro-lyase [adding pyruvate and cyclizing; (2S,4S)-4-hydroxy-2,3,4,5-tetrahydrodipicolinate-forming] (EC 4.3.3.7), encoded by bin21.fa_assembly.RAST.CDS.1100 and bin21.fa_assembly.RAST.CDS.1100_mRNA.
- H2O + NADP + tetrahydrodipicolinate <=> NADPH + H+ + (2S,4S)-4-Hydroxy-2,3,4,5-tetrahydrodipicolinate in the cytosol. 2,3,4,5-tetrahydrodipicolinate:NADP+ 4-oxidoreductase, encoded by bin21.fa_assembly.RAST.CDS.1819_mRNA and bin21.fa_assembly.RAST.CDS.1819 and bin21.fa_assembly.RAST.CDS.1418 and bin21.fa_assembly.RAST.CDS.1418_mRNA.
- H2O + NAD + tetrahydrodipicolinate <=> NADH + H+ + (2S,4S)-4-Hydroxy-2,3,4,5-tetrahydrodipicolinate in the cytosol. 2,3,4,5-tetrahydrodipicolinate:NAD+ 4-oxidoreductase (EC 1.17.1.8), encoded by bin21.fa_assembly.RAST.CDS.1819_mRNA and bin21.fa_assembly.RAST.CDS.1819 and bin21.fa_assembly.RAST.CDS.1418 and bin21.fa_assembly.RAST.CDS.1418_mRNA.
- LL-2,6-Diaminopimelate <=> meso-2,6-Diaminopimelate in the cytosol. LL-2,6-Diaminoheptanedioate 2-epimerase (EC 5.1.1.7), encoded by bin21.fa_assembly.RAST.CDS.445_mRNA and bin21.fa_assembly.RAST.CDS.445.
- ATP + meso-2,6-Diaminopimelate + UDP-N-acetylmuramoyl-L-alanyl-D-glutamate => ADP + Phosphate + H+ + UDP-N-acetylmuramoyl-L-alanyl-D-gamma-glutamyl-meso-2-6-diaminopimelate in the cytosol. UDP-N-acetylmuramoyl-L-alanyl-D-glutamate:(L)-meso-2,6-diaminoheptanedioate gamma-ligase (ADP-forming) (EC 6.3.2.13), encoded by bin21.fa_assembly.RAST.CDS.899_mRNA and bin21.fa_assembly.RAST.CDS.899.
- ATP + Ala-Ala + UDP-N-acetylmuramoyl-L-alanyl-D-gamma-glutamyl-meso-2-6-diaminopimelate => ADP + Phosphate + H+ + UDP-N-acetylmuramoyl-L-alanyl-D-glutamyl-6-carboxy-L-lysyl-D-alanyl- D-alanine in the cytosol. UDP-N-acetylmuramoyl-L-alanyl-D-glutamyl-meso-2,6-diaminoheptanedioate:D-alanyl-D-alanine ligase(ADP-forming) (EC 6.3.2.15, 6.3.2.10), encoded by bin21.fa_assembly.RAST.CDS.133 and bin21.fa_assembly.RAST.CDS.136 and bin21.fa_assembly.RAST.CDS.552 and bin21.fa_assembly.RAST.CDS.136_mRNA.
- H2O + NADP + meso-2,6-Diaminopimelate <=> NADPH + NH3 + H+ + L-2-Amino-6-oxopimelate in the cytosol. meso-2,6-diaminoheptanedioate:NADP+ oxidoreductase (deaminating) (EC 1.4.1.16), encoded by bin21.fa_assembly.RAST.CDS.1365_mRNA and bin21.fa_assembly.RAST.CDS.1365.
- L-2-Amino-6-oxopimelate => H2O + H+ + tetrahydrodipicolinate in the cytosol. rxn03012 (EC 3.5.99.-), no gene assigned.
- NADP + tetrahydrodipicolinate <=> NADPH + H+ + Dihydrodipicolinate in the cytosol. 2,3,4,5-Tetrahydrodipicolinate:NADP+ oxidoreductase (EC 1.3.1.26), encoded by bin21.fa_assembly.RAST.CDS.1819_mRNA and bin21.fa_assembly.RAST.CDS.1819 and bin21.fa_assembly.RAST.CDS.1418 and bin21.fa_assembly.RAST.CDS.1418_mRNA.
- H2O + Acetyl-CoA + tetrahydrodipicolinate => CoA + L-2-Acetamido-6-oxopimelate in the cytosol. Acetyl-CoA:L-2,3,4,5-tetrahydrodipicolinate N2-acetyltransferase (EC 2.3.1.89), no gene assigned.
- L-2-Acetamido-6-oxopimelate + L-Glutamate => N-acetyl-LL-2,6-diaminopimelate + 2-Oxoglutarate in the cytosol. Acetyl-L,L-diaminopimelate aminotransferase (EC 2.6.1.-), no gene assigned.
- 2-Oxoglutarate + LL-2,6-Diaminopimelate => H2O + L-Glutamate + H+ + tetrahydrodipicolinate in the cytosol. LL-2,6-diaminoheptanedioate:2-oxoglutarate aminotransferase (EC 2.6.1.83), encoded by bin21.fa_assembly.RAST.CDS.444_mRNA and bin21.fa_assembly.RAST.CDS.444.
- H2O + N-acetyl-LL-2,6-diaminopimelate => Acetate + LL-2,6-Diaminopimelate in the cytosol. N6-Acetyl-LL-2,6-diaminoheptanedioate amidohydrolase (EC 3.5.1.47), no gene assigned.
- H+ + meso-2,6-Diaminopimelate => CO2 + L-Lysine in the cytosol. meso-2,6-diaminoheptanedioate carboxy-lyase (L-lysine-forming) (EC 4.1.1.20), encoded by bin21.fa_assembly.RAST.CDS.558_mRNA and bin21.fa_assembly.RAST.CDS.558.

Subsystem: Lysine biosynthesis